A KEGG organism pathway
Organism: Luteococcus struthionis OSA5
Projected from a reference pathway through KEGG orthologs, so not all of it need apply to this organism.
Only part of this genome's gene assignments is listed here.

Reaction sequence 1 (genes listed for only part of it)
(1) Glycine + Lipoylprotein => [Protein]-S8-aminomethyldihydrolipoyllysine + CO2. Reaction R03425.
(2) [Protein]-S8-aminomethyldihydrolipoyllysine + Tetrahydrofolate <=> Dihydrolipoylprotein + 5,10-Methylenetetrahydrofolate + Ammonia (R04125, EC 2.1.2.10). Catalysed by glycine cleavage system T protein (aminomethyltransferase): gcvT (ACOAMO_01260).
(3) Dihydrolipoylprotein => Lipoylprotein. Dihydrolipoylprotein + NAD+ <=> Lipoylprotein + NADH + H+ (R03815, EC 1.8.1.4). Catalysed by dihydrolipoyl dehydrogenase: lpdA (ACOAMO_12295).
(4) From the substrate of step 2: Glycine + Tetrahydrofolate => Ammonia + 5,10-Methylenetetrahydrofolate. Glycine + Tetrahydrofolate + NAD+ <=> 5,10-Methylenetetrahydrofolate + Ammonia + CO2 + NADH + H+ (R01221, EC 1.4.1.27). Catalysed by dihydrolipoyl dehydrogenase: lpdA; glycine cleavage system T protein (aminomethyltransferase): gcvT.

Further reactions
* (R)-Methylmalonyl-CoA <=> Succinyl-CoA (R00833, EC 5.4.99.2). Catalysed by methylmalonyl-CoA mutase: scpA (ACOAMO_01800).
* Fumarate <=> (S)-Malate. (S)-Malate <=> Fumarate + H2O (R01082, EC 4.2.1.2). Catalysed by fumarate hydratase, class II: fumC (ACOAMO_12175).
* Succinate <=> Succinyl-CoA. ATP + Succinate + CoA <=> ADP + Orthophosphate + Succinyl-CoA (R00405, EC 6.2.1.5). Catalysed by succinyl-CoA synthetase alpha subunit: sucD (ACOAMO_02930).
* Phosphoenolpyruvate => Pyruvate. ATP + Pyruvate <=> ADP + Phosphoenolpyruvate (R00200, EC 2.7.1.40). Catalysed by pyruvate kinase: pyk (ACOAMO_00895).
* Pyruvate => Acetyl-CoA. Pyruvate + CoA + NAD+ <=> Acetyl-CoA + CO2 + NADH + H+ (R00209, EC 1.2.1.104). Catalysed by dihydrolipoyl dehydrogenase: lpdA.
* 2-Oxoglutarate => Succinyl-CoA. 2-Oxoglutarate + CoA + NAD+ <=> Succinyl-CoA + CO2 + NADH + H+ (R08549, EC 1.2.1.105). Catalysed by dihydrolipoyl dehydrogenase: lpdA.
* L-Serine => Ammonia + Pyruvate. L-Serine <=> Pyruvate + Ammonia (R00220, EC 4.3.1.19). Catalysed by threonine dehydratase: ilvA (ACOAMO_08265).

This pathway is Carbon metabolism - Luteococcus struthionis OSA5.
KEGG pathway lstr01200
Class: Pathway map
